KBase model GCF_000190435.1: Valine, leucine and isoleucine degradation
Organism: Sphaerochaeta globosa str. Buddy
4 reactions and 3 genes.
The model file names no subsystems; reactions are grouped by the subsystem or pathway that their identifiers have in BiGG, VMH, KEGG or MetaCyc, so a group may be only a fragment of its pathway.

reaction | equation | compartment | EC | gene rule | PMID
L-Isoleucine:2-oxoglutarate aminotransferase | 2-Oxoglutarate + L-Isoleucine ⇌ L-Glutamate + 3MOP | cytosol | 2.6.1.42 | SPIBUDDY_RS05155 and SPIBUDDY_RS01835 | -
L-Valine:2-oxoglutarate aminotransferase | 2-Oxoglutarate + L-Valine ⇌ L-Glutamate + 3-Methyl-2-oxobutanoate | cytosol | 2.6.1.42, 2.6.1.6 | SPIBUDDY_RS05155 and SPIBUDDY_RS01835 | -
L-Leucine:2-oxoglutarate aminotransferase | 2-Oxoglutarate + L-Leucine ⇌ L-Glutamate + 4MOP | cytosol | 2.6.1.42, 2.6.1.6, 2.6.1.67 | SPIBUDDY_RS05155 and SPIBUDDY_RS01835 | -
acetyl-CoA:propanoyl-CoA 2-C-acetyltransferase | Acetyl-CoA + Propionyl-CoA ⇌ CoA + 2-Methylacetoacetyl-CoA | cytosol | 2.3.1.16, 2.3.1.9 | SPIBUDDY_RS13160 | -